Urea cycle in Helicobacter pylori GAMchJs117Ai
Subsystem of AGORA2 Helicobacter pylori GAMchJs117Ai, a genome-scale metabolic model of Helicobacter pylori GAMchJs117Ai, version 2.01. It holds 5 reactions and 8 genes.
Reactions are grouped by the subsystem they have in other AGORA2 strains.

1. Arginase, EC 3.5.3.1
   L-arginine + H2O -> Ornithine + Urea  (cytoplasm)
   Genes: WP_025449888.1 or HMPREF1433_RS02690
   Rhea 20572; KEGG R00551; MetaNetX MNXR95945

2. Glycine Amidinotransferase, Cytosolic, EC 2.1.4.1
   L-arginine + Glycine <-> guanidinoacetic acid + Ornithine  (cytoplasm)
   Genes: WP_001975793.1 or HMPREF1433_RS06260
   MetaNetX MNXR100312

3. Ornithine Decarboxylase, EC 4.1.1.17
   H+ + Ornithine -> CO2 + Putrescine  (cytoplasm)
   Genes: WP_001974382.1 or HMPREF1433_RS00635
   Rhea 22967; KEGG R00670; MetaNetX MNXR102209

4. Spermidine Synthase, EC 2.5.1.16
   S-Adenosylmethioninamine + Putrescine -> 5-Methylthioadenosine + H+ + Spermidine  (cytoplasm)
   Genes: HMPREF1433_RS04400 or WP_025449933.1
   KEGG R01920; MetaNetX MNXR95860

5. L-Glutamate 5-Semialdehyde Dehydratase (Spontaneous)
   L-Glutamate 5-semialdehyde -> 1-Pyrroline-5-carboxylate + H2O + H+  (cytoplasm)
   Rhea 28237; KEGG R03314; MetaNetX MNXR99897